Folate biosynthesis in Megasphaera elsdenii
Subsystem of 907.0 (lanl/friendlyNets), a genome-scale metabolic model of Megasphaera elsdenii. It holds 14 reactions and 13 genes.
The model file names no subsystems; reactions are grouped by the subsystem or pathway that their identifiers have in BiGG, VMH, KEGG or MetaCyc, so a group may be only a fragment of its pathway.

1. chorismate:L-glutamine aminotransferase, EC 2.6.1.85
   L-Glutamine + Chorismate <=> L-Glutamate + ADC  (cytosol)
   Genes: WP_027895207.1 or WP_027895208.1

2. 7,8-dihydropteroate:L-glutamate ligase (ADP-forming), EC 6.3.2.12, 6.3.2.17
   ATP + L-Glutamate + Dihydropteroate => ADP + Phosphate + H+ + Dihydrofolate  (cytosol)
   Genes: (WP_027895360.1 or WP_027894914.1) and (WP_027895360.1 or WP_027894914.1)

3. Tetrahydrofolate:L-glutamate gamma-ligase (ADP-forming), EC 6.3.2.17
   ATP + L-Glutamate + Tetrahydrofolate => THF-L-glutamate + ADP + Phosphate + H+  (cytosol)
   Genes: WP_027895360.1 or WP_027894914.1

4. 4-amino-4-deoxychorismate pyruvate-lyase, EC 4.1.3.38
   ADC => Pyruvate + H+ + ABEE  (cytosol)
   Genes: WP_027895206.1

5. 2-amino-4-hydroxy-6-hydroxymethyl-7,8-dihydropteridine-diphosphate:4-aminobenzoate 2-amino-4-hydroxydihydropteridine-6-methenyltransferase, EC 2.5.1.15
   ABEE + 2-Amino-4-hydroxy-6-hydroxymethyl-7-8-dihydropteridinediphosphate => PPi + H+ + Dihydropteroate  (cytosol)
   Genes: WP_014015287.1 or WP_027895102.1

6. 2-amino-4-hydroxy-6-hydroxymethyl-7,8-dihydropteridine:4-aminobenzoate 2-amino-4-hydroxydihydropteridine-6-methenyltransferase, EC 2.5.1.15
   ABEE + 6-hydroxymethyl dihydropterin <=> H2O + Dihydropteroate  (cytosol)
   Genes: WP_014015287.1 or WP_027895102.1

7. GTP 8,9-hydrolase, EC 3.5.4.16
   H2O + GTP => Formamidopyrimidine nucleoside triphosphate  (cytosol)
   Genes: WP_014016098.1

8. formamidopyrimidine nucleoside triphosphate amidohydrolase, EC 3.5.4.16
   Formamidopyrimidine nucleoside triphosphate + H2O <=> 2,5-Diaminopyrimidine nucleoside triphosphate + Formate + H+  (cytosol)
   Genes: WP_014016098.1

9. 2,5-Diaminopyrimidine nucleoside triphosphate mutase, EC 3.5.4.16
   2,5-Diaminopyrimidine nucleoside triphosphate <=> 2,5-Diamino-6-(5'-triphosphoryl-3',4'-trihydroxy-2'-oxopentyl)- amino-4-oxopyrimidine  (cytosol)
   Genes: WP_027895027.1 or WP_014016098.1

10. 2-Amino-4-hydroxy-6-(erythro-1,2,3-trihydroxypropyl) dihydropteridine triphosphate hydrolase, EC 3.5.4.16
   2,5-Diamino-6-(5'-triphosphoryl-3',4'-trihydroxy-2'-oxopentyl)- amino-4-oxopyrimidine => 7,8-Dihydroneopterin 3'-triphosphate + H2O  (cytosol)
   Genes: WP_014016098.1 or WP_027895728.1

11. 2-Amino-4-hydroxy-6-(erythro-1,2,3-trihydroxypropyl) dihydropteridine triphosphate phosphohydrolase (alkaline optimum), EC 3.1.3.1
   3 H2O + 7,8-Dihydroneopterin 3'-triphosphate => 3 Phosphate + 3 H+ + Dihydroneopterin  (cytosol)
   Genes: WP_014015331.1

12. 2-amino-4-hydroxy-6-(D-erythro-1,2,3-trihydroxypropyl)-7,8-dihydropteridine glycolaldehyde-lyase, EC 4.1.2.25
   Dihydroneopterin <=> Glycolaldehyde + 6-hydroxymethyl dihydropterin  (cytosol)
   Genes: WP_014016099.1

13. ATP:2-amino-4-hydroxy-6-hydroxymethyl-7,8-dihydropteridine 6'-pyrophosphotransferase, EC 2.7.6.3
   ATP + 6-hydroxymethyl dihydropterin => AMP + H+ + 2-Amino-4-hydroxy-6-hydroxymethyl-7-8-dihydropteridinediphosphate  (cytosol)
   Genes: WP_027895102.1

14. 7-aminomethyl-7-carbaguanine:NADP+ oxidoreductase, EC 1.7.1.13
   Base Q + 2 NADP <=> 7-Cyano-7-deazaguanine + 2 NADPH + 3 H+  (cytosol)
   Genes: WP_027895099.1

Genes: WP_014015287.1, WP_027895102.1, WP_014016099.1, WP_014016098.1, WP_027895728.1, WP_027895027.1, WP_014015331.1, WP_027895206.1, WP_027895207.1, WP_027895208.1, WP_027895360.1, WP_027894914.1, WP_027895099.1